One subsystem of AGORA2 Bacillus cereus m1293, a genome-scale metabolic model of Bacillus cereus m1293, version 2.01: 8 reactions and 16 genes.

reaction | equation | compartment | EC | gene rule | PMID
Alanyl Aminopeptidase (Cys-Gly) | L-cysteinylglycine + H2O => L-cysteine + Glycine | cytosol | 3.4.11.1, 3.4.11.2, 3.4.11.23, 3.4.13.-, 3.4.13.18 | (BCERE0001_RS07565 or BCERE0001_RS26055 or BCERE0001_RS00625 or WP_000628453.1) or BCERE0001_RS23855 or (BCERE0001_RS18090 or BCERE0001_RS19815) or BCERE0001_RS11720 | -
Gamma-Glutamylcysteine Synthetase | ATP + L-cysteine + L-glutamate => ADP + gamma-L-Glutamyl-L-cysteine + H+ + phosphate | cytosol | 6.3.2.2 | BCERE0001_RS27155 | -
Glutathione Synthetase | ATP + gamma-L-Glutamyl-L-cysteine + Glycine => ADP + Reduced glutathione + H+ + phosphate | cytosol | 6.3.2.3 | BCERE0001_RS27155 | -
glutathione:NADP+ oxidoreductase (CoA-acylating) | CoA + Reduced glutathione + NADP+ <=> CoA-glutathione + NADPH | cytosol | - | WP_000087599.1 or BCERE0001_RS03760 | -
Glutathione: 15-HPETE oxidoreductase | 15(S)-HPETE(1-) + 2 Reduced glutathione <=> Oxidized glutathione + H2O + (15S)-15-Hydroxy-5,8,11-cis-13-trans-eicosatetraenoate | cytosol | - | WP_000219435.1 | -
Glutathione Peroxidase | 2 Reduced glutathione + Hydrogen peroxide => Oxidized glutathione + 2 H2O | cytosol | 1.11.1.9 | WP_000219435.1 or WP_000219435.1 | -
5-Oxoproline Amidohydrolase (ATP-Hydrolysing) (Ir) | 5-oxoprolinate + ATP + 2 H2O => ADP + L-glutamate + H+ + phosphate | cytosol | 3.5.2.9 | WP_001209830.1 or BCERE0001_RS26000 | -
trypanothione:hydroperoxide oxidoreductase | N1,N8-Bis(glutathionyl)spermidine + Hydroperoxide <=> H2O + ROH + Trypanothione disulfide | cytosol | - | WP_000633725.1 or WP_000924418.1 | -

Genes: BCERE0001_RS07565, BCERE0001_RS26055, BCERE0001_RS00625, WP_000628453.1, BCERE0001_RS23855, BCERE0001_RS18090, BCERE0001_RS19815, BCERE0001_RS11720, WP_000087599.1, BCERE0001_RS03760, BCERE0001_RS27155, WP_000219435.1, WP_001209830.1, BCERE0001_RS26000, WP_000633725.1, WP_000924418.1

Subsystem: Glutathione metabolism